Folate biosynthesis - Halomicrobium sp. ZPS1
KEGG pathway hazp00790
Organism: Halomicrobium sp. ZPS1 (Prokaryotes > Archaea > Methanobacteriota > Halomicrobium)
The steps and any description are KEGG's general ones. This genome's genes are matched to them by orthology.
Class: Metabolism > Metabolism of cofactors and vitamins

Molybdenum cofactor biosynthesis, GTP => molybdenum cofactor (module M00880, complete in this genome)
Step 1: GTP => (8S)-3',8-Cyclo-7,8-dihydroguanosine 5'-triphosphate. GTP + S-Adenosyl-L-methionine + Reduced acceptor <=> (8S)-3',8-Cyclo-7,8-dihydroguanosine 5'-triphosphate + 5'-Deoxyadenosine + L-Methionine + Acceptor (R09394, EC 4.1.99.22). Catalysed by GTP 3',8-cyclase: moaA (GBQ70_10895), moaA (GBQ70_15655).
Step 2: (8S)-3',8-Cyclo-7,8-dihydroguanosine 5'-triphosphate => Precursor Z. (8S)-3',8-Cyclo-7,8-dihydroguanosine 5'-triphosphate + H2O <=> Precursor Z + Diphosphate (R11372, EC 4.6.1.17). Catalysed by cyclic pyranopterin monophosphate synthase: moaC (GBQ70_07745).
Step 3: Precursor Z => Molybdopterin. Precursor Z + 2 Thiocarboxy-[sulfur-carrier protein] <=> Molybdopterin + 2 Sulfur-carrier protein (R09395, EC 2.8.1.12). Catalysed by molybdopterin synthase catalytic subunit: GBQ70_07755.
Step 4: Molybdopterin => Adenylated molybdopterin. ATP + Molybdopterin <=> Diphosphate + Adenylated molybdopterin (R09726, EC 2.7.7.75). Catalysed by molybdopterin adenylyltransferase: GBQ70_07740, GBQ70_10155.
Step 5: Adenylated molybdopterin => Molybdoenzyme molybdenum cofactor. Adenylated molybdopterin + Molybdate <=> Molybdoenzyme molybdenum cofactor + AMP + H2O (R09735, EC 2.10.1.1). Catalysed by molybdopterin molybdotransferase: GBQ70_15660, GBQ70_15665.

PreQ1 biosynthesis, GTP => 7-Aminomethyl-7-deazaguanine (module M00988, partly present)
Step 1: GTP => Formamidopyrimidine nucleoside triphosphate. GTP + H2O <=> Formamidopyrimidine nucleoside triphosphate (R00428, EC 3.5.4.16). Catalysed by GTP cyclohydrolase IA: folE (GBQ70_06110).
Step 2: Formamidopyrimidine nucleoside triphosphate => 2,5-Diaminopyrimidine nucleoside triphosphate. Formamidopyrimidine nucleoside triphosphate + H2O <=> 2,5-Diaminopyrimidine nucleoside triphosphate + Formate (R05046, EC 3.5.4.16). Catalysed by GTP cyclohydrolase IA: folE.
Step 3: 2,5-Diaminopyrimidine nucleoside triphosphate <=> 2,5-Diamino-6-(5'-triphosphoryl-3',4'-trihydroxy-2'-oxopentyl)-amino-4-oxopyrimidine (R05048, EC 3.5.4.16). Catalysed by GTP cyclohydrolase IA: folE.
Step 4: 2,5-Diamino-6-(5'-triphosphoryl-3',4'-trihydroxy-2'-oxopentyl)-amino-4-oxopyrimidine => 7,8-Dihydroneopterin 3'-triphosphate. 7,8-Dihydroneopterin 3'-triphosphate + H2O <=> 2,5-Diamino-6-(5'-triphosphoryl-3',4'-trihydroxy-2'-oxopentyl)-amino-4-oxopyrimidine (R04639, EC 3.5.4.16). Catalysed by GTP cyclohydrolase IA: folE.
Step 5: 7,8-Dihydroneopterin 3'-triphosphate => 6-Carboxy-5,6,7,8-tetrahydropterin. 7,8-Dihydroneopterin 3'-triphosphate + H2O <=> 6-Carboxy-5,6,7,8-tetrahydropterin + Acetaldehyde + Triphosphate (R09959, EC 4.1.2.50). Catalysed by 6-pyruvoyltetrahydropterin/6-carboxytetrahydropterin synthase: GBQ70_06100.
Step 6: 6-Carboxy-5,6,7,8-tetrahydropterin => 7-Carboxy-7-carbaguanine. 6-Carboxy-5,6,7,8-tetrahydropterin <=> 7-Carboxy-7-carbaguanine + Ammonia (R10002, EC 4.3.99.3). Catalysed by 7-carboxy-7-deazaguanine synthase: GBQ70_06105.
Step 7: 7-Carboxy-7-carbaguanine => 7-Cyano-7-carbaguanine. 2 ATP + Ammonia + 7-Carboxy-7-carbaguanine <=> 2 AMP + 2 Diphosphate + 7-Cyano-7-carbaguanine (R09978, EC 6.3.4.20). Catalysed by 7-cyano-7-deazaguanine synthase: queC (GBQ70_06115).
Step 8: 7-Cyano-7-carbaguanine => 7-Aminomethyl-7-carbaguanine. Reaction R07605. No gene is listed for this step.

Further reactions
* 7,8-Dihydroneopterin => 6-(Hydroxymethyl)-7,8-dihydropterin. 7,8-Dihydroneopterin <=> Glycolaldehyde + 6-(Hydroxymethyl)-7,8-dihydropterin (R03504, EC 4.1.2.25). Catalysed by dihydroneopterin aldolase: GBQ70_06035.
* 6-(Hydroxymethyl)-7,8-dihydropterin => 6-Hydroxymethyl-7,8-dihydropterin diphosphate. ATP + 6-(Hydroxymethyl)-7,8-dihydropterin <=> AMP + 6-Hydroxymethyl-7,8-dihydropterin diphosphate (R03503, EC 2.7.6.3). Catalysed by 2-amino-4-hydroxy-6-hydroxymethyldihydropteridine diphosphokinase: GBQ70_01145.
* 6-(Hydroxymethyl)-7,8-dihydropterin => Dihydropteroate. 6-(Hydroxymethyl)-7,8-dihydropterin + 4-Aminobenzoate <=> Dihydropteroate + H2O (R03066, EC 2.5.1.15). Catalysed by dihydropteroate synthase: folP (GBQ70_01150); dihydrofolate synthase / dihydropteroate synthase: folP (GBQ70_02970).
* 6-Hydroxymethyl-7,8-dihydropterin diphosphate => Dihydropteroate. 6-Hydroxymethyl-7,8-dihydropterin diphosphate + 4-Aminobenzoate <=> Diphosphate + Dihydropteroate (R03067, EC 2.5.1.15). Catalysed by dihydropteroate synthase: folP; dihydrofolate synthase / dihydropteroate synthase: folP.
* Dihydropteroate => Dihydrofolate. ATP + Dihydropteroate + L-Glutamate <=> ADP + Orthophosphate + Dihydrofolate (R02237, EC 6.3.2.12). Catalysed by dihydrofolate synthase / dihydropteroate synthase: folP.
* Dihydrofolate <=> Tetrahydrofolate. Tetrahydrofolate + NAD+ <=> Dihydrofolate + NADH + H+ (R00936, EC 1.5.1.3). Catalysed by dihydrofolate reductase: GBQ70_02305, GBQ70_10585.
* Dihydrofolate <=> Tetrahydrofolate. Tetrahydrofolate + NADP+ <=> Dihydrofolate + NADPH + H+ (R00939, EC 1.5.1.3). Catalysed by dihydrofolate reductase: GBQ70_02305, GBQ70_10585.
* 7,8-Dihydroneopterin 3'-triphosphate => 6-Pyruvoyltetrahydropterin. 7,8-Dihydroneopterin 3'-triphosphate <=> 6-Pyruvoyltetrahydropterin + Triphosphate (R04286, EC 4.2.3.12). Catalysed by 6-pyruvoyltetrahydropterin/6-carboxytetrahydropterin synthase: GBQ70_06100.
* GTP => 7,8-Dihydroneopterin 2',3'-cyclic phosphate. GTP + H2O <=> 7,8-Dihydroneopterin 2',3'-cyclic phosphate + Formate + Diphosphate (R10348, EC 3.5.4.39). Catalysed by GTP cyclohydrolase IV: GBQ70_11035.
* Dihydrofolate <=> Folate. Dihydrofolate + NAD+ <=> Folate + NADH + H+ (R02235, EC 1.5.1.3). Catalysed by dihydrofolate reductase: GBQ70_02305, GBQ70_10585.
* Folate => Tetrahydrofolate. Tetrahydrofolate + 2 NAD+ <=> Folate + 2 NADH + 2 H+ (R00937, EC 1.5.1.3). Catalysed by dihydrofolate reductase: GBQ70_02305, GBQ70_10585.
* Folate => Tetrahydrofolate. Tetrahydrofolate + 2 NADP+ <=> Folate + 2 NADPH + 2 H+ (R00940, EC 1.5.1.3). Catalysed by dihydrofolate reductase: GBQ70_02305, GBQ70_10585.
* Dihydrofolate <=> Folate. Dihydrofolate + NADP+ <=> Folate + NADPH + H+ (R02236, EC 1.5.1.3). Catalysed by dihydrofolate reductase: GBQ70_02305, GBQ70_10585.
* 4a-Hydroxytetrahydrobiopterin => Dihydrobiopterin. 4a-Hydroxytetrahydrobiopterin <=> Dihydrobiopterin + H2O (R04734, EC 4.2.1.96). Catalysed by 4a-hydroxytetrahydrobiopterin dehydratase: GBQ70_11180.
* 7,8-Dihydrobiopterin => Tetrahydrobiopterin. Tetrahydrobiopterin + NADP+ <=> 7,8-Dihydrobiopterin + NADPH + H+ (R11765, EC 1.5.1.3). Catalysed by dihydrofolate reductase: GBQ70_02305, GBQ70_10585.
* Molybdoenzyme molybdenum cofactor => Guanylyl molybdenum cofactor. Molybdoenzyme molybdenum cofactor + GTP <=> Guanylyl molybdenum cofactor + Diphosphate (R11581, EC 2.7.7.77). Catalysed by molybdenum cofactor guanylyltransferase: GBQ70_02100.
* 5-Phospho-alpha-D-ribose 1-diphosphate + 4-Hydroxybenzoate => 4-(beta-D-Ribofuranosyl)phenol 5'-phosphate. 5-Phospho-alpha-D-ribose 1-diphosphate + 4-Hydroxybenzoate <=> 4-(beta-D-Ribofuranosyl)phenol 5'-phosphate + CO2 + Diphosphate (R11102, EC 2.4.2.54). Catalysed by beta-ribofuranosylaminobenzene 5'-phosphate synthase: GBQ70_09895.

Compounds on the reference map, across all species
GTP; Tetrahydrofolate; 5-Phospho-alpha-D-ribose 1-diphosphate; 4-Hydroxybenzoate; Chorismate; Glycolaldehyde; Dihydrobiopterin; Tetrahydrobiopterin; Dihydrofolate; Folate; 4-Aminobenzoate; Sepiapterin; Dihydropteroate; 5,6,7,8-Tetrahydromethanopterin; 6-(Hydroxymethyl)-7,8-dihydropterin; 2,5-Diamino-6-(5-phospho-D-ribosylamino)pyrimidin-4(3H)-one; Pyrimidodiazepine; 7,8-Dihydrobiopterin; THF-polyglutamate; 6-Pyruvoyltetrahydropterin; 6-Lactoyl-5,6,7,8-tetrahydropterin; 6-Hydroxymethyl-7,8-dihydropterin diphosphate; 7,8-Dihydroneopterin; 7,8-Dihydroneopterin 3'-triphosphate; Formamidopyrimidine nucleoside triphosphate; 2,5-Diaminopyrimidine nucleoside triphosphate; Molybdopterin; Dihydroneopterin phosphate; Neopterin; 7,8-Dihydromethanopterin; 2,5-Diamino-6-(5'-triphosphoryl-3',4'-trihydroxy-2'-oxopentyl)-amino-4-oxopyrimidine; Biopterin; THF-L-glutamate; 4-Amino-4-deoxychorismate; 4a-Hydroxytetrahydrobiopterin; 7-Cyano-7-carbaguanine; 7-Aminomethyl-7-carbaguanine; Molybdoenzyme molybdenum cofactor; Precursor Z; Tetrahydrosarcinapterin; Adenylated molybdopterin; Guanylyl molybdenum cofactor; 6-Carboxy-5,6,7,8-tetrahydropterin; 7-Carboxy-7-carbaguanine; L-threo-Tetrahydrobiopterin; 4-(beta-D-Ribofuranosyl)aniline 5'-phosphate; N-[(7,8-Dihydropterin-6-yl)methyl]-4-(beta-D-ribofuranosyl)aniline 5'-phosphate; 7,8-Dihydroneopterin 2'-phosphate; 7,8-Dihydroneopterin 2',3'-cyclic phosphate; 5,6,7,8-Tetrahydromonapterin; 7,8-Dihydromonapterin; 7,8-Dihydroxanthopterin; 7,8-Dihydromonapterin 3'-triphosphate; 4-(beta-D-Ribofuranosyl)phenol 5'-phosphate; (8S)-3',8-Cyclo-7,8-dihydroguanosine 5'-triphosphate; Cytidylyl molybdenum cofactor; Thio-molybdenum cofactor; 6-(1'-Hydroxy-2'-oxopropyl)-tetrahydropterin

Modules complete in this genome
* Molybdenum cofactor biosynthesis, GTP => molybdenum cofactor (M00880)

Related pathways
* Purine metabolism; Benzoate degradation; Phenylalanine, tyrosine and tryptophan biosynthesis; One carbon pool by folate; Methane metabolism
